Cardiolipin Biosynthesis CL(a-13:0/i-22:0/i-20:0/i-20:0) (SMP0048742, PW049650)

Organism: Homo sapiens
Category: Disease

Summary
Cardiolipin (CL) is an important component of the inner mitochondrial membrane where it constitutes about 20% of the total lipid composition. It is essential for the optimal function of numerous enzymes that are involved in mitochondrial energy metabolism. (Wikipedia) Cardiolipin biosynthesis occurs mainly in the mitochondria, but there also exists an alternative synthesis route for CDP-diacylglycerol that takes place in the endoplasmic reticulum. This second route may supplement this pathway. All membrane-localized enzymes are coloured dark green in the image. First, dihydroxyacetone phosphate (or glycerone phosphate) from glycolysis is used by the cytosolic enzyme glycerol-3-phosphate dehydrogenase [NAD(+)] to synthesize sn-glycerol 3-phosphate. Second, the mitochondrial outer membrane enzyme glycerol-3-phosphate acyltransferase esterifies an acyl-group to the sn-1 position of sn-glycerol 3-phosphate to form 1-acyl-sn-glycerol 3-phosphate (lysophosphatidic acid or LPA). Third, the enzyme 1-acyl-sn-glycerol-3-phosphate acyltransferase converts LPA into phosphatidic acid (PA or 1,2-diacyl-sn-glycerol 3-phosphate) by esterifying an acyl-group to the sn-2 position of the glycerol backbone. PA is then transferred to the inner mitochondrial membrane to continue cardiolipin synthesis. Fourth, magnesium-dependent phosphatidate cytidylyltransferase catalyzes the conversion of PA into CDP-diacylglycerol. Fifth, CDP-diacylglycerol--glycerol-3-phosphate 3-phosphatidyltransferase synthesizes phosphatidylglycerophosphate (PGP). Sixth, phosphatidylglycerophosphatase and protein-tyrosine phosphatase dephosphorylates PGP to form phosphatidylglycerol (PG). Last, cardiolipin synthase catalyzes the synthesis of cardiolipin by transferring a phosphatidyl group from a second CDP-diacylglycerol to PG. It requires a divalent metal cation cofactor. Newly synthesized cardiolipins undergo remodeling, a process carried out by the enzyme tafazzin. A mutated tafazzin gene disrupts this post-synthetic remodeling and causes Barth syndrome (BTHS), an X-linked human disease (PMID: 16973164). BTHS patients seem to lack acyl specificity and consequently, many potential cardiolipin species can exist (PMID: 16226238).

Reactions and transport
1. NADH + Dihydroxyacetone phosphate + Hydrogen Ion => NAD + Glycerol 3-phosphate; catalyst: Glycerol-3-phosphate dehydrogenase [NAD(+)], cytoplasmic (GPD1)
2. Anteisotridecanoyl-CoA + Glycerol 3-phosphate => Coenzyme A + LPA(a-13:0/0:0); catalyst: Glycerol-3-phosphate acyltransferase 1, mitochondrial (GPAM)
3. LPA(a-13:0/0:0) + Isodocosanoyl-CoA => Coenzyme A + PA(a-13:0/i-22:0); catalyst: 1-acyl-sn-glycerol-3-phosphate acyltransferase epsilon (AGPAT5)
4. Cytidine triphosphate + PA(a-13:0/i-22:0) => CDP-DG(a-13:0/i-22:0) + Pyrophosphate; catalyst: Phosphatidate cytidylyltransferase 2 (CDS2); EC 2.7.7.41
5. CDP-DG(a-13:0/i-22:0) + Glycerol 3-phosphate => PGP(a-13:0/i-22:0) + Cytidine monophosphate; catalyst: CDP-diacylglycerol--glycerol-3-phosphate 3-phosphatidyltransferase, mitochondrial (PGS1); EC 2.7.8.5
6. PGP(a-13:0/i-22:0) + Water => PG(a-13:0/i-22:0) + Phosphate; catalyst: Phosphatidylglycerophosphatase and protein-tyrosine phosphatase 1 (PTPMT1)
7. CDP-DG(i-20:0/i-20:0) + PG(a-13:0/i-22:0) => Cytidine monophosphate + CL(a-13:0/i-22:0/i-20:0/i-20:0); catalyst: Cardiolipin synthase (CRLS1)

Linked pathways
Glycolysis via Dihydroxyacetone phosphate

Proteins
Phosphatidate cytidylyltransferase 2 (CDS2, O95674); Cardiolipin synthase (CRLS1, Q9UJA2); CDP-diacylglycerol--glycerol-3-phosphate 3-phosphatidyltransferase, mitochondrial (PGS1, Q32NB8); Glycerol-3-phosphate acyltransferase 1, mitochondrial (GPAM, Q9HCL2); Glycerol-3-phosphate dehydrogenase [NAD(+)], cytoplasmic (GPD1, P21695); Phosphatidylglycerophosphatase and protein-tyrosine phosphatase 1 (PTPMT1, Q8WUK0); 1-acyl-sn-glycerol-3-phosphate acyltransferase epsilon (AGPAT5, Q9NUQ2)

Metabolites
Anteisotridecanoyl-CoA; CDP-DG(a-13:0/i-22:0); CDP-DG(i-20:0/i-20:0); CL(a-13:0/i-22:0/i-20:0/i-20:0); Coenzyme A; Cytidine monophosphate; Cytidine triphosphate; Dihydroxyacetone phosphate; Glycerol 3-phosphate; Hydrogen Ion; Isodocosanoyl-CoA; LPA(a-13:0/0:0); NAD; NADH; PA(a-13:0/i-22:0); PG(a-13:0/i-22:0); PGP(a-13:0/i-22:0); Phosphate; Pyrophosphate; Water

References
PMID 16678169, PMID 21173190, PMID 22409430, PMID 18238778, PMID 16460752, PMID 24549054, PMID 7772607, PMID 14702039, PMID 17974005